Methanofuran Biosynthesis in an organism or community that the file does not name
Subsystem of 2015_10_06_model (marichards/methanococcus), a genome-scale metabolic model of an organism or community that the file does not name. It holds 7 reactions and 6 genes.

- H+ + L-Tyrosine => CO2 + Tyramine in the cytosol. L-Tyrosine carboxylase (EC 4.1.1.25, 4.1.1.28), encoded by mmp0131.
- ATP + L-Glutamate + Tyramine => H+ + Phosphate + ADP + gamma-Glutamyl-tyramine[c0] in the cytosol. Tyramine-glutamate ligase, encoded by mmp0564.
- gamma-Glutamyl-tyramine[c0] + 5-(aminomethyl)-3-furanmethanol-pyrophosphate[c0] => PPi + 4((4-(2-aminoethyl)phenoxy)methyl)-2-furanmethanamine[c0] in the cytosol. 5-(aminomethyl)-3-furanmethanol-pyrophosphate condensation, encoded by mmp0072.
- 3 L-Glutamate + H2 + 4((4-(2-aminoethyl)phenoxy)methyl)-2-furanmethanamine[c0] => 2 H2O + 2 NH3 + Methanofuran in the cytosol. Methanofuran synthase, no gene assigned.
- Glycerone-phosphate + Glyceraldehyde3-phosphate => H+ + 2 H2O + Phosphate + 4-(hydroxymethyl)-2-furancarboxaldehyde-phosphate[c0] in the cytosol. Tyramine-glutamate ligase, encoded by mmp0708.
- L-Alanine + 4-(hydroxymethyl)-2-furancarboxaldehyde-phosphate[c0] => Pyruvate + 5-(aminomethyl)-3-furanmethanol-phosphate[c0] in the cytosol. 4-HCF-P:alanine aminotransferase, encoded by mmp1072.
- ATP + 5-(aminomethyl)-3-furanmethanol-phosphate[c0] => ADP + 5-(aminomethyl)-3-furanmethanol-pyrophosphate[c0] in the cytosol. 5-(aminomethyl)-3-furanmethanol-phosphate phosphorylase, encoded by mmp1399.